Novobiocin biosynthesis in Thermincola potens (strain JR)
Subsystem of Path2Models BMID000000141708, a genome-scale metabolic model of Thermincola potens (strain JR). It holds 2 reactions and 4 genes.
The model assigns no subsystems; reactions are grouped by the KEGG pathway of their KEGG reaction, so a group may be only a fragment of its pathway. Arrows are two-way because the pipeline did not curate directions.

1. L-tyrosine:2-oxoglutarate aminotransferase, EC 2.6.1.1, 2.6.1.5, 2.6.1.57, 2.6.1.9
   2-oxoglutarate + L-tyrosine zwitterion <=> 3-(4-hydroxyphenyl)pyruvate + L-glutamate  (intracellular)
   Genes: TherJR_2387 or TherJR_0837

2. Prephenate:NAD+ oxidoreductase(decarboxylating), EC 1.3.1.12, 1.3.1.43, 1.3.1.52
   prephenate + NAD(+) <=> NADH(2-) + CO(2) + 3-(4-hydroxyphenyl)pyruvate  (intracellular)
   Genes: TherJR_1598 or MetaCyc_GHIM_1639_MONOMER